Valine, leucine, and isoleucine metabolism in Bifidobacterium pseudocatenulatum DSM 20438
Subsystem of AGORA 1.03 Bifidobacterium pseudocatenulatum DSM 20438, a genome-scale metabolic model of Bifidobacterium pseudocatenulatum DSM 20438. It holds 21 reactions and 12 genes.

reaction | equation | compartment | EC | gene rule | PMID
DHAD1: dihydroxy-acid dehydratase (2,3-dihydroxy-3-methylbutanoate) | (R)-2,3-Dihydroxy-3-methylbutanoate → 3-methyl-2-oxobutanoate + H2O | cytosol | 4.2.1.9 | 547043.6.peg.28 | -
3MOBS: 3-methyl-2-oxobutanoate synthase | 3-Carboxy-3-hydroxy-4-methylpentanoate + CoA + H+ ⇌ 3-methyl-2-oxobutanoate + Acetyl-CoA + H2O | cytosol | - | 547043.6.peg.479 | -
VALTA: Valine Transaminase | 2-Oxoglutarate + L-valine ⇌ 3-methyl-2-oxobutanoate + L-glutamate(1-) | cytosol | 2.6.1.42, 2.6.1.6 | 547043.6.peg.1124 | -
ILETA: Isoleucine Transaminase | 2-Oxoglutarate + L-isoleucine ⇌ 3-methyl-2-oxopentanoate + L-glutamate(1-) | cytosol | 2.6.1.42 | 547043.6.peg.1124 | -
LEUTA: Leucine Transaminase | 2-Oxoglutarate + L-leucine ⇌ 4-methyl-2-oxopentanoate + L-glutamate(1-) | cytosol | 2.6.1.42, 2.6.1.6, 2.6.1.67 | 547043.8.peg.1135 | -
HIBD: 3 hydroxyisobutyrate dehydrogenase | 3-hydroxy-2-methylpropanoate + NAD+ → 2-methyl-3-oxopropanoate + H+ + NADH | cytosol | - | 547043.6.peg.1041 | -
IPMDr: 3-isopropylmalate dehydrogenase (EC 1.1.1.85) | 3-Carboxy-2-hydroxy-4-methylpentanoate + NAD+ ⇌ 3-Carboxy-4-methyl-2-oxopentanoate + H+ + NADH | cytosol | - | 547043.6.peg.917 | -
OMCDC: 2-Oxo-4-methyl-3-carboxypentanoate decarboxylation | 3-Carboxy-4-methyl-2-oxopentanoate + H+ → 4-methyl-2-oxopentanoate + CO2 | cytosol | 1.1.1.85 | - | -
IPPMIa: 3-isopropylmalate dehydratase | 3-Carboxy-2-hydroxy-4-methylpentanoate ⇌ 2-Isopropylmaleate + H2O | cytosol | 4.2.1.33 | 547043.6.peg.441 or 547043.6.peg.442 | -
IPPMIb: 2-isopropylmalate hydratase | 2-Isopropylmaleate + H2O ⇌ 3-Carboxy-3-hydroxy-4-methylpentanoate | cytosol | 4.2.1.33 | 547043.6.peg.441 and 547043.6.peg.442 | -
KARA1: ketol-acid reductoisomerase (2,3-dihydroxy-3-methylbutanoate) | (R)-2,3-Dihydroxy-3-methylbutanoate + NADP+ ⇌ (S)-2-Acetolactate + H+ + NADPH | cytosol | 1.1.1.383, 1.1.1.86 | 547043.6.peg.1545 or 547043.6.peg.1547 | -
ACLS_b: 2-Acetolactate pyruvate-lyase (carboxylating) | (S)-2-Acetolactate + Thiamine diphosphate ⇌ Hydroxy ethyl Thiamin diphosphate + pyruvate | cytosol | 2.2.1.6 | 547043.6.peg.404 or 547043.6.peg.405 | -
ACHBPL: (S)-2-Aceto-2-hydroxybutanoate pyruvate-lyase (carboxylating) | 2-Oxobutanoate + Hydroxy ethyl Thiamin diphosphate ⇌ (S)-2-Aceto-2-hydroxybutanoate + Thiamine diphosphate | cytosol | - | 547043.6.peg.404 or 547043.6.peg.405 | -
2AHBUTI: (S)-2-Aceto-2-hydroxybutanoate isomerase | (S)-2-Aceto-2-hydroxybutanoate ⇌ (R)-3-Hydroxy-3-methyl-2-oxopentanoate | cytosol | - | 547043.6.peg.1545 and 547043.6.peg.1547 | -
23DHMPO: (R)-2,3-Dihydroxy-3-methylpentanoate:NADP+ oxidoreductase | (R)-2,3-Dihydroxy-3-methylpentanoate + NADP+ ⇌ (R)-3-Hydroxy-3-methyl-2-oxopentanoate + H+ + NADPH | cytosol | - | 547043.6.peg.1545 and 547043.6.peg.1547 | -
KARA2: ketol-acid reductoisomerase (2-Acetolactate) | (S)-2-Aceto-2-hydroxybutanoate + H+ + NADPH ⇌ (R)-2,3-Dihydroxy-3-methylpentanoate + NADP+ | cytosol | 1.1.1.86 | 547043.6.peg.1545 or 547043.6.peg.1547 | -
DHAD2: Dihydroxy-acid dehydratase (2,3-dihydroxy-3-methylpentanoate) | (R)-2,3-Dihydroxy-3-methylpentanoate → 3-methyl-2-oxopentanoate + H2O | cytosol | 4.2.1.9 | 547043.6.peg.28 | -
ACLS_a: pyruvatethiamin diphosphate acetaldehydetransferase | H+ + pyruvate + Thiamine diphosphate → CO2 + Hydroxy ethyl Thiamin diphosphate | cytosol | - | 547043.6.peg.404 or 547043.6.peg.405 | -
LPAMS: Lipoamide synthase | S-Acetyldihydrolipoamide + Thiamine diphosphate → Hydroxy ethyl Thiamin diphosphate + lipoamide | cytosol | - | - | -
ALACI: (S)-2-Acetolactate isomerase | (S)-2-Acetolactate ⇌ 2-Oxo-3-hydroxyisovalerate | cytosol | - | 547043.6.peg.1545 and 547043.6.peg.1547 | -
KARA3: ketol-acid reductoisomerase (2,3-dihydroxy-3-methylbutanoate) | (R)-2,3-Dihydroxy-3-methylbutanoate + NADP+ ⇌ 2-Oxo-3-hydroxyisovalerate + H+ + NADPH | cytosol | - | 547043.6.peg.1545 or 547043.6.peg.1547 | -

Genes: 547043.6.peg.1545, 547043.6.peg.1547, 547043.6.peg.479, 547043.6.peg.404, 547043.6.peg.405, 547043.6.peg.28, 547043.6.peg.1041, 547043.6.peg.1124, 547043.6.peg.917, 547043.6.peg.441, 547043.6.peg.442, 547043.8.peg.1135